Generic genome-scale metabolic model of Homo sapiens (saracardoso/Metabolic_Models): Arginine and proline metabolism
Organism: Homo sapiens
67 reactions and 56 genes.

1. HMR_3809, EC 2.1.3.3
   citrulline + H+ + Pi <=> carbamoyl-phosphate + ornithine  (mitochondria)
   Genes: OTC
   Evidence: PMID 12788037, 893420
   KEGG R01398; MetaNetX MNXR102137

2. HMR_3807, EC 2.6.1.13
   AKG + ornithine <=> glutamate + L-glutamate 5-semialdehyde  (mitochondria)
   Genes: OAT
   Evidence: PMID 11465067, 3816496, 6819292
   KEGG R00667; MetaNetX MNXR102220

3. HMR_3806, EC 1.5.1.12
   glutamate + 2 H+ + NADH <=> H2O + L-glutamate 5-semialdehyde + NAD+  (mitochondria)
   Genes: ALDH4A1
   Evidence: PMID 1286669, 2211729
   KEGG R00245; MetaNetX MNXR103352

4. HMR_3820, EC 1.5.1.12
   1-pyrroline-5-carboxylate + H+ + H2O <=> L-glutamate 5-semialdehyde  (mitochondria)
   Genes: ALDH4A1
   Evidence: PMID 1286669, 2211729, 8621661
   KEGG R03314; MetaNetX MNXR99897

5. HMR_3895, EC 2.7.2.11
   ATP + glutamate => ADP + glutamyl-5-phosphate  (mitochondria)
   Genes: ALDH18A1
   Evidence: PMID 10736367, 8761662
   KEGG R00239; MetaNetX MNXR100277

6. HMR_3897, EC 1.2.1.41
   glutamyl-5-phosphate + H+ + NADPH => L-glutamate 5-semialdehyde + NADP+ + Pi  (mitochondria)
   Genes: ALDH18A1
   Evidence: PMID 10736367, 8761662
   KEGG R03313; MetaNetX MNXR99896

7. HMR_8416
   acetyl-CoA + glutamate => CoA + H+ + N-acetyl-L-glutamate  (mitochondria)
   Genes: NAGS
   KEGG R00259; MetaNetX MNXR95259

8. HMR_3816, EC 3.5.3.1
   arginine + H2O => ornithine + urea  (cytosol)
   Genes: ARG2 or ARG1
   Evidence: PMID 12055339, 3583682, 743206, 9144563
   KEGG R00551; MetaNetX MNXR95945

9. HMR_4212, EC 4.1.1.17
   H+ + ornithine => CO2 + putrescine  (cytosol)
   Genes: ODC1
   Evidence: PMID 10623504, 15670771, 6853503, 8608396
   KEGG R00670; MetaNetX MNXR102209

10. HMR_4075, EC 2.5.1.16
   putrescine + S-adenosylmethioninamine => 5-methylthioadenosine + H+ + spermidine  (cytosol)
   Genes: SRM
   Evidence: PMID 2730590, 3109311
   KEGG R01920; MetaNetX MNXR95860

11. HMR_5384, EC 2.4.2.28
   5-methylthioadenosine + Pi => adenine + methylthioribose-1p  (cytosol)
   Genes: MTAP
   Evidence: PMID 1903946, 415762, 5378381, 7732755
   KEGG R01402; MetaNetX MNXR101745

12. HMR_4077, EC 2.5.1.16, 2.5.1.22
   S-adenosylmethioninamine + spermidine => 5-methylthioadenosine + H+ + spermine  (cytosol)
   Genes: SMS or SRM
   Evidence: PMID 2730590, 3109311
   KEGG R02869; MetaNetX MNXR96042

13. HMR_6938, EC 2.3.1.57
   CoA + H+ + N1-acetylspermidine <=> acetyl-CoA + spermidine  (cytosol)
   Genes: SAT1 or SAT2
   Evidence: PMID 10978316
   MetaNetX MNXR104491

14. HMR_6940
   CoA + H+ + N8-acetylspermidine <=> acetyl-CoA + spermidine  (cytosol)
   MetaNetX MNXR104492

15. HMR_8603, EC 2.3.1.57
   acetyl-CoA + putrescine => CoA + H+ + N-acetylputrescine  (cytosol)
   Genes: SAT1 or SAT2
   KEGG R01154; MetaNetX MNXR103335

16. HMR_8604, EC 1.4.3.4
   H2O + N-acetylputrescine + O2 => H+ + H2O2 + N4-acetylaminobutanal + NH3  (cytosol)
   Genes: AOC1 or MAOB or AOC3 or AOC2 or MAOA
   KEGG R04025; MetaNetX MNXR95900

17. HMR_8605, EC 1.2.1.3
   H2O + N4-acetylaminobutanal + NAD+ => 4-acetamidobutanoate + 2 H+ + NADH  (cytosol)
   Genes: ALDH3A2 or ALDH2 or ALDH1B1 or ALDH9A1 or ALDH7A1
   KEGG R05050; MetaNetX MNXR101805

18. HMR_6965, EC 2.5.1.46
   dehydrospermidine + H+ + NADH <=> NAD+ + spermidine  (cytosol)
   Genes: DHPS
   Evidence: PMID 9188485, 9188485, 9188485, 9188485
   KEGG R07477; MetaNetX MNXR103562

19. HMR_8606, EC 1.4.3.22
   H2O + O2 + putrescine => 4-aminobutanal + H+ + H2O2 + NH3  (cytosol)
   Genes: AOC1 or AOC2
   KEGG R01151; MetaNetX MNXR103334

20. HMR_8425, EC 3.5.1.14
   H2O + N-acetylornithine <=> acetate + ornithine  (cytosol)
   Genes: ABHD14A-ACY1 or ACY1
   KEGG R00669; MetaNetX MNXR95377

21. HMR_3832, EC 3.5.3.6
   arginine + H2O => citrulline + H+ + NH3  (cytosol)
   KEGG R00552

22. HMR_3956, EC 4.2.1.1
   CO2 + H2O => H+ + HCO3-  (mitochondria)
   Genes: CA5B or CA5A
   KEGG R10092; MetaNetX MNXR100482

23. HMR_4073, EC 4.1.1.50
   H+ + SAM => CO2 + S-adenosylmethioninamine  (cytosol)
   Genes: AMD1
   Evidence: PMID 1764068
   KEGG R00178; MetaNetX MNXR95455

24. HMR_4190, EC 1.14.13.39
   arginine + H+ + NADPH + O2 <=> H2O + N-(omega)-hydroxyarginine + NADP+  (cytosol)
   Genes: NOS2 or NOS1 or NOS3
   Evidence: PMID 11125020, 7515853
   KEGG R00558; MetaNetX MNXR102006, MNXR106582

25. HMR_3993, EC 1.14.13.39
   2 N-(omega)-hydroxyarginine + NADPH + 2 O2 => 2 citrulline + H+ + 2 H2O + NADP+ + 2 NO  (cytosol)
   Genes: NOS2 or NOS1 or NOS3
   KEGG R00111; MetaNetX MNXR102007, MNXR106395

26. HMR_4191, EC 4.1.1.19
   arginine + H+ => agmatine + CO2  (mitochondria)
   Genes: AZIN2
   Evidence: PMID 10800966, 14738999
   KEGG R00566; MetaNetX MNXR95940

27. HMR_4424, EC 3.5.3.11
   agmatine + H2O => putrescine + urea  (mitochondria)
   Genes: AGMAT
   Evidence: PMID 11804860, 14648699
   KEGG R01157; MetaNetX MNXR95554

28. L-Ornithine Carboxy-Lyase (Putrescine-Forming) (HMR_4422), EC 4.1.1.17
   H+ + ornithine => CO2 + putrescine  (extracellular)
   Genes: ODC1
   Evidence: PMID 10623504, 15670771, 6853503, 8608396
   KEGG R00670; MetaNetX MNXR102209

29. HMR_4423, EC 1.4.3.10, 1.4.3.6
   H2O + O2 + putrescine => 4-aminobutanal + H+ + H2O2 + NH3  (extracellular)
   Genes: AOC1 or AOC3 or AOC2
   Evidence: PMID 12072962, 15795708, 17006978, 6403048
   KEGG R01151; MetaNetX MNXR103334

30. HMR_4583, EC 2.1.1.2
   creatine + H+ + SAH <=> guanidinoacetate + SAM  (cytosol)
   Genes: GAMT
   Evidence: PMID 11165387, 12969151, 13192118, 15465786, 8547310
   KEGG R01883; MetaNetX MNXR107215, MNXR99917

31. HMR_6932, EC 1.4.3.6, 1.4.3.21, 1.4.3.22
   H2O + O2 + spermine => H+ + H2O2 + NH3 + spermine monoaldehyde  (extracellular)
   Genes: AOC1 or AOC3 or AOC2
   Evidence: PMID 7040832, 10047787
   MetaNetX MNXR103467

32. HMR_6935, EC 1.4.3.6, 1.4.3.21, 1.4.3.22
   H2O + O2 + spermine monoaldehyde => H+ + H2O2 + NH3 + spermine dialdehyde  (extracellular)
   Genes: AOC1 or AOC3 or AOC2
   Evidence: PMID 10047787, 7040832
   MetaNetX MNXR103472

33. HMR_6942, EC 1.4.3.6, 1.4.3.21, 1.4.3.22
   H2O + O2 + spermidine => H+ + H2O2 + NH3 + spermidine monoaldehyde 1  (extracellular)
   Genes: AOC1 or AOC3 or AOC2
   Evidence: PMID 10047787, 7040832
   MetaNetX MNXR103473

34. HMR_6948, EC 1.4.3.6, 1.4.3.21, 1.4.3.22
   H2O + O2 + spermidine monoaldehyde 1 => H+ + H2O2 + NH3 + spermidine dialdehyde  (extracellular)
   Genes: AOC1 or AOC3 or AOC2
   Evidence: PMID 7040832, 10047787
   MetaNetX MNXR103885

35. HMR_6945, EC 1.4.3.6, 1.4.3.21, 1.4.3.22
   H2O + O2 + spermidine => H+ + H2O2 + NH3 + spermidine monoaldehyde 2  (extracellular)
   Genes: AOC1 or AOC3 or AOC2
   Evidence: PMID 7040832, 10047787
   MetaNetX MNXR103468

36. HMR_6951, EC 1.4.3.6, 1.4.3.21, 1.4.3.22
   H2O + O2 + spermidine monoaldehyde 2 => H+ + H2O2 + NH3 + spermidine dialdehyde  (extracellular)
   Genes: AOC1 or AOC3 or AOC2
   Evidence: PMID 10047787, 7040832
   MetaNetX MNXR103469

37. HMR_6966, EC 2.5.1.46
   1,3-diaminopropane + 1-pyrroline <=> dehydrospermidine  (cytosol)
   Genes: DHPS
   Evidence: PMID 9188485, 9188485, 9188485, 9188485
   MetaNetX MNXR103563

38. HMR_8426, EC 3.5.3.1
   arginine + H2O => ornithine + urea  (mitochondria)
   Genes: ARG2 or ARG1
   KEGG R00551; MetaNetX MNXR95945

39. HMR_8427, EC 2.7.3.2
   ADP + creatine-phosphate + H+ <=> ATP + creatine  (mitochondria)
   Genes: CKM or CKMT2 or CKB or CKMT1A or CKMT1B
   MetaNetX MNXR96757

40. HMR_8431
   creatine-phosphate => creatinine + Pi  (cytosol)
   MetaNetX MNXR96917

41. HMR_8432, EC 1.5.8.3
   FAD + sarcosine + THF => 5,10-methylene-THF + FADH2 + glycine  (mitochondria)
   Genes: SARDH
   MetaNetX MNXR104274

42. 2, 3-Diketo-5-Methylthio-1-Phosphopentane Degradation Reaction (DKMPPD)
   2,3-diketo-5-methylthiopentyl-1-phosphate + H2O + O2 => 4-methylthio-2-oxobutanoic acid + formate + 2 H+ + Pi  (cytosol)
   Evidence: PMID 2543672
   MetaNetX MNXR97497

43. HMR_8607
   4-methylthio-2-oxobutanoic acid + glutamine + 2 H+ => glutamate + methionine  (cytosol)
   MetaNetX MNXR105128

44. L-Arginine, NADPH:Oxygen Oxidoreductase (Nitric-Oxide-Forming) (r0145), EC 1.14.13.39
   arginine + 2 NADPH + 2 O2 => citrulline + 2 H2O + 2 NADP+ + NO  (cytosol)
   Genes: NOS2 or NOS1 or NOS3
   Evidence: PMID 11125020, 7515853

45. HMR_3819, EC 1.5.1.12
   1-pyrroline-5-carboxylate + H+ + H2O <=> L-glutamate 5-semialdehyde  (cytosol)
   Genes: ALDH4A1
   KEGG R03314; MetaNetX MNXR99897

46. HMR_3833, EC 1.5.1.2
   1-pyrroline-5-carboxylate + 2 H+ + NADPH => NADP+ + proline  (cytosol)
   Genes: PYCR3 or PYCR2 or PYCR1 or LEFTY1
   Evidence: PMID 12514185, 2722838, 3768405, 6250440
   KEGG R01251; MetaNetX MNXR102302

47. HMR_4776, EC 1.14.11.2
   AKG + O2 + proline => CO2 + succinate + trans-4-hydroxy-L-proline  (cytosol)
   Genes: P4HA2 or P4HA1 or P4HA3
   KEGG R01252; MetaNetX MNXR103186

48. HMR_4778, EC 1.5.1.2
   NAD+ + trans-4-hydroxy-L-proline => 2 H+ + L-1-pyrroline-3-hydroxy-5-carboxylate + NADH  (cytosol)
   Genes: PYCR3 or PYCR2 or PYCR1 or LEFTY1
   Evidence: PMID 12514185, 3768405, 6250440, 675382
   KEGG R03291; MetaNetX MNXR100698

49. HMR_4780, EC 1.5.1.2
   NADP+ + trans-4-hydroxy-L-proline => 2 H+ + L-1-pyrroline-3-hydroxy-5-carboxylate + NADPH  (cytosol)
   Genes: PYCR3 or PYCR2 or PYCR1 or LEFTY1
   Evidence: PMID 12514185, 3768405, 6250440, 675382
   KEGG R03293; MetaNetX MNXR100699

50. HMR_8610, EC 1.5.99.8
   FAD + proline => 1-pyrroline-5-carboxylate + FADH2 + H+  (cytosol)
   Genes: PRODH2
   KEGG R10507; MetaNetX MNXR103187

51. HMR_3835, EC 1.5.1.2
   1-pyrroline-5-carboxylate + 2 H+ + NADH => NAD+ + proline  (cytosol)
   Genes: PYCR3 or PYCR2 or PYCR1 or LEFTY1
   Evidence: PMID 12376638, 12514185, 16730026, 3768405, 6250440, 9003320
   KEGG R01248; MetaNetX MNXR102303

52. HMR_3837, EC 1.5.1.2
   1-pyrroline-5-carboxylate + 2 H+ + NADH => NAD+ + proline  (mitochondria)
   Genes: PYCR3 or PYCR2 or PYCR1 or LEFTY1
   KEGG R01248; MetaNetX MNXR102303

53. HMR_3838, EC 1.5.99.8
   1-pyrroline-5-carboxylate + H+ + ubiquinol <=> proline + ubiquinone  (mitochondria)
   Genes: PRODH or PRODH2
   Evidence: PMID 18506409

54. L-Proline, 2-Oxoglutarate:Oxygen Oxidoreductase (4-Hydroxylating) (HMR_4777), EC 1.14.11.2
   AKG + O2 + proline => CO2 + succinate + trans-4-hydroxy-L-proline  (mitochondria)
   Genes: P4HA2 or P4HA1 or P4HA3
   KEGG R01252; MetaNetX MNXR103186

55. HMR_4779, EC 1.5.1.2
   NAD+ + trans-4-hydroxy-L-proline => 2 H+ + L-1-pyrroline-3-hydroxy-5-carboxylate + NADH  (mitochondria)
   Genes: PYCR3 or PYCR2 or PYCR1 or LEFTY1
   Evidence: PMID 12514185, 3768405, 6250440, 675382
   KEGG R03291; MetaNetX MNXR100698

56. HMR_4784, EC 1.5.1.12
   2 H2O + L-1-pyrroline-3-hydroxy-5-carboxylate + NAD+ => H+ + L-erythro-4-hydroxyglutamate + NADH  (mitochondria)
   Genes: ALDH4A1
   Evidence: PMID 1286669, 15535970, 2211729
   KEGG R04444; MetaNetX MNXR102616

57. HMR_4786, EC 2.6.1.1, 2.6.1.23
   AKG + L-erythro-4-hydroxyglutamate => 4-hydroxy-2-oxoglutarate + glutamate  (mitochondria)
   Genes: GOT1 or GOT2
   KEGG R05052; MetaNetX MNXR109292

58. HMR_4787, EC 4.1.3.16
   4-hydroxy-2-oxoglutarate => glyoxalate + pyruvate  (mitochondria)
   Genes: HOGA1
   KEGG R00470; MetaNetX MNXR97219

59. HMR_8097, EC 1.5.1.12
   2 H+ + L-erythro-4-hydroxyglutamate + NADH <=> H2O + L-4-hydroxyglutamate semialdehyde + NAD+  (mitochondria)
   Genes: ALDH4A1
   KEGG R05051; MetaNetX MNXR95015

60. HMR_8096, EC 1.5.1.12
   H+ + H2O + L-1-pyrroline-3-hydroxy-5-carboxylate <=> L-4-hydroxyglutamate semialdehyde  (mitochondria)
   Genes: ALDH4A1
   KEGG R04443; MetaNetX MNXR102617

61. HMR_8098, EC 2.6.1.21
   L-erythro-4-hydroxyglutamate + OAA => 4-hydroxy-2-oxoglutarate + aspartate  (mitochondria)
   Genes: GOT2
   KEGG R05053; MetaNetX MNXR109293, MNXR97910

62. HMR_4785, EC 1.5.1.12
   2 H2O + L-1-pyrroline-3-hydroxy-5-carboxylate + NADP+ => H+ + L-erythro-4-hydroxyglutamate + NADPH  (mitochondria)
   Genes: ALDH4A1
   Evidence: PMID 1286669, 2211729
   KEGG R04445; MetaNetX MNXR105368

63. HMR_4781, EC 1.5.1.2
   NADP+ + trans-4-hydroxy-L-proline => 2 H+ + L-1-pyrroline-3-hydroxy-5-carboxylate + NADPH  (mitochondria)
   Genes: PYCR3 or PYCR2 or PYCR1 or LEFTY1
   Evidence: PMID 12514185, 3768405, 6250440, 675382
   KEGG R03293; MetaNetX MNXR100699

64. HMR_8611, EC 1.5.99.8
   FAD + proline => 1-pyrroline-5-carboxylate + FADH2 + H+  (mitochondria)
   Genes: PRODH or PRODH2
   KEGG R10507; MetaNetX MNXR103187

65. HMR_8609, EC 1.5.1.2
   1-pyrroline-5-carboxylate + 2 H+ + NADPH => NADP+ + proline  (mitochondria)
   Genes: PYCR3 or PYCR2 or PYCR1 or LEFTY1
   KEGG R01251; MetaNetX MNXR102302

66. HMR_4606, EC 6.3.2.11
   4-aminobutyrate + ATP + histidine => AMP + 2 H+ + homocarnosine + PPi  (cytosol)
   Genes: CARNS1
   Evidence: PMID 448355, 487087
   KEGG R01991; MetaNetX MNXR105344, MNXR107263

67. HMR_4607, EC 3.4.13.18, 3.4.13.20
   H+ + H2O + homocarnosine => 4-aminobutyrate + histidine  (cytosol)
   Genes: CNDP2 or CNDP1
   Evidence: PMID 2334521, 4026801
   KEGG R01992; MetaNetX MNXR95133